214856.0 (lanl/friendlyNets): Pantothenate and CoA biosynthesis
Organism: Alistipes finegoldii
12 reactions and 7 genes.
The model file names no subsystems; reactions are grouped by the subsystem or pathway that their identifiers have in BiGG, VMH, KEGG or MetaCyc, so a group may be only a fragment of its pathway.

1. ATP:pantothenate 4'-phosphotransferase (rxn12510_c0), EC 2.7.1.33
   PAN + ATP => ADP + H+ + 4-phosphopantothenate  (cytosol)
   Genes: BDF63015.1

2. (R)-4'-Phosphopantothenate:L-cysteine ligase (rxn09177_c0), EC 6.3.2.5
   CTP + L-Cysteine + 4-phosphopantothenate => (R)-4'-Phosphopantothenoyl-L-cysteine + PPi + CMP + 2 H+  (cytosol)
   Genes: BDF64603.1

3. N-[(R)-4'-Phosphopantothenoyl]-L-cysteine carboxy-lyase (rxn02341_c0), EC 4.1.1.36
   H+ + (R)-4'-Phosphopantothenoyl-L-cysteine => CO2 + Phosphopantetheine  (cytosol)
   Genes: BDF64603.1

4. ATP:pantetheine-4'-phosphate adenylyltransferase (rxn02175_c0), EC 2.7.7.3
   Phosphopantetheine + ATP => PPi + Dephospho-CoA  (cytosol)
   Genes: BDF64855.1

5. ATP:dephospho-CoA 3'-phosphotransferase (rxn00100_c0), EC 2.7.1.24
   Dephospho-CoA + ATP => ADP + CoA + H+  (cytosol)
   Genes: BDF65542.1

6. (R)-4'-Phosphopantothenate:L-cysteine ligase (rxn12512_c0), EC 6.3.2.5, 6.3.2.51
   ATP + L-Cysteine + 4-phosphopantothenate => PPi + AMP + 2 H+ + (R)-4'-Phosphopantothenoyl-L-cysteine  (cytosol)
   Genes: BDF64603.1

7. ATP:pantothenate 4'-phosphotransferase (rxn03047_c0), EC 2.7.1.33
   N-Pantothenoylcysteine + ATP => ADP + H+ + (R)-4'-Phosphopantothenoyl-L-cysteine  (cytosol)
   Genes: BDF63015.1

8. ATP:pantothenate 4'-phosphotransferase (rxn02128_c0), EC 2.7.1.33, 2.7.1.34
   Pantetheine + ATP => ADP + H+ + Phosphopantetheine  (cytosol)
   Genes: BDF63015.1

9. 2,3-Dihydroxy-3-methylbutanoate:NADP+ oxidoreductase (isomerizing) (rxn02186_c0), EC 1.1.1.86
   ALCTT + NADPH + H+ <=> NADP + 2,3-Dihydroxy-isovalerate  (cytosol)
   Genes: BDF64012.1

10. 2,3-Dihydroxy-3-methylbutanoate hydro-lyase (rxn00898_c0), EC 4.2.1.9
   2,3-Dihydroxy-isovalerate => 3-Methyl-2-oxobutanoate + H2O  (cytosol)
   Genes: BDF64015.1

11. 5,10-Methylenetetrahydrofolate:3-methyl-2-oxobutanoate hydroxymethyltransferase (rxn00912_c0), EC 2.1.2.11
   H2O + 3-Methyl-2-oxobutanoate + 5-10-Methylenetetrahydrofolate <=> 2-Dehydropantoate + Tetrahydrofolate  (cytosol)
   Genes: BDF62704.1

12. CoA:apo-[acyl-carrier-protein] pantetheinephosphotransferase (rxn06023_c0), EC 2.7.8.-, 2.7.8.7
   CoA + apo-ACP => Adenosine 3-5-bisphosphate + ACP  (cytosol)